Polyprenyl Metabolism in Actinomyces radingae DSM 9169
Subsystem of EMBL GEMs Actinomyces radingae DSM 9169, a genome-scale metabolic model of Actinomyces radingae DSM 9169. It holds 4 reactions and 1 gene.
The model file names no subsystems; reactions are grouped by the subsystem or pathway that their identifiers have in BiGG, VMH, KEGG or MetaCyc, so a group may be only a fragment of its pathway.

- Farnesyl diphosphate + 7 Isopentenyl diphosphate -> 7 Diphosphate + (E,E,E,E,E,E,E,Z,Z) Decaprenyl diphosphate in the cytosol. DCPDPS, no gene assigned.
- Isopentenyl diphosphate + (E,E,E,E,E,E,E,Z,Z) Decaprenyl diphosphate -> Diphosphate + Undecaprenyl diphosphate in the cytosol. UDPDPS2, encoded by WP_070727518.1.
- Farnesyl diphosphate + 7 Isopentenyl diphosphate -> 7 Diphosphate + All trans Decaprenyl diphosphate in the cytosol. Decaprenyl synthase (EC 2.5.1.91), no gene assigned.
- Isopentenyl diphosphate + All trans Decaprenyl diphosphate -> Diphosphate + Undecaprenyl diphosphate in the cytosol. Undecaprenyl-diphosphate synthase, encoded by WP_070727518.1.